Cardiolipin Biosynthesis CL(i-12:0/i-16:0/a-13:0/i-24:0) (SMP0052390, PW053298)

Organism: Homo sapiens
Category: Disease

Description
Cardiolipin (CL) is an important component of the inner mitochondrial membrane where it constitutes about 20% of the total lipid composition. It is essential for the optimal function of numerous enzymes that are involved in mitochondrial energy metabolism. (Wikipedia) Cardiolipin biosynthesis occurs mainly in the mitochondria, but there also exists an alternative synthesis route for CDP-diacylglycerol that takes place in the endoplasmic reticulum. This second route may supplement this pathway. All membrane-localized enzymes are coloured dark green in the image. First, dihydroxyacetone phosphate (or glycerone phosphate) from glycolysis is used by the cytosolic enzyme glycerol-3-phosphate dehydrogenase [NAD(+)] to synthesize sn-glycerol 3-phosphate. Second, the mitochondrial outer membrane enzyme glycerol-3-phosphate acyltransferase esterifies an acyl-group to the sn-1 position of sn-glycerol 3-phosphate to form 1-acyl-sn-glycerol 3-phosphate (lysophosphatidic acid or LPA). Third, the enzyme 1-acyl-sn-glycerol-3-phosphate acyltransferase converts LPA into phosphatidic acid (PA or 1,2-diacyl-sn-glycerol 3-phosphate) by esterifying an acyl-group to the sn-2 position of the glycerol backbone. PA is then transferred to the inner mitochondrial membrane to continue cardiolipin synthesis. Fourth, magnesium-dependent phosphatidate cytidylyltransferase catalyzes the conversion of PA into CDP-diacylglycerol. Fifth, CDP-diacylglycerol--glycerol-3-phosphate 3-phosphatidyltransferase synthesizes phosphatidylglycerophosphate (PGP). Sixth, phosphatidylglycerophosphatase and protein-tyrosine phosphatase dephosphorylates PGP to form phosphatidylglycerol (PG). Last, cardiolipin synthase catalyzes the synthesis of cardiolipin by transferring a phosphatidyl group from a second CDP-diacylglycerol to PG. It requires a divalent metal cation cofactor. Newly synthesized cardiolipins undergo remodeling, a process carried out by the enzyme tafazzin. A mutated tafazzin gene disrupts this post-synthetic remodeling and causes Barth syndrome (BTHS), an X-linked human disease (PMID: 16973164). BTHS patients seem to lack acyl specificity and consequently, many potential cardiolipin species can exist (PMID: 16226238).

Proteins
Phosphatidate cytidylyltransferase 2 (CDS2, O95674); Cardiolipin synthase (CRLS1, Q9UJA2); CDP-diacylglycerol--glycerol-3-phosphate 3-phosphatidyltransferase, mitochondrial (PGS1, Q32NB8); Glycerol-3-phosphate acyltransferase 1, mitochondrial (GPAM, Q9HCL2); Glycerol-3-phosphate dehydrogenase [NAD(+)], cytoplasmic (GPD1, P21695); Phosphatidylglycerophosphatase and protein-tyrosine phosphatase 1 (PTPMT1, Q8WUK0); 1-acyl-sn-glycerol-3-phosphate acyltransferase epsilon (AGPAT5, Q9NUQ2)

Metabolites
CDP-DG(a-13:0/i-24:0); CDP-DG(i-12:0/i-16:0); CL(i-12:0/i-16:0/a-13:0/i-24:0); Coenzyme A; Cytidine monophosphate; Cytidine triphosphate; Dihydroxyacetone phosphate; Glycerol 3-phosphate; Hydrogen Ion; Isododecanoyl-CoA; Isohexadecanoyl-CoA; LPA(i-12:0/0:0); NAD; NADH; PA(i-12:0/i-16:0); PG(i-12:0/i-16:0); PGP(i-12:0/i-16:0); Phosphate; Pyrophosphate; Water

Reactions
1. NADH + Dihydroxyacetone phosphate + Hydrogen Ion => NAD + Glycerol 3-phosphate; catalysed by Glycerol-3-phosphate dehydrogenase [NAD(+)], cytoplasmic (GPD1)
2. Isododecanoyl-CoA + Glycerol 3-phosphate => Coenzyme A + LPA(i-12:0/0:0); catalysed by Glycerol-3-phosphate acyltransferase 1, mitochondrial (GPAM)
3. LPA(i-12:0/0:0) + Isohexadecanoyl-CoA => Coenzyme A + PA(i-12:0/i-16:0); catalysed by 1-acyl-sn-glycerol-3-phosphate acyltransferase epsilon (AGPAT5)
4. Cytidine triphosphate + PA(i-12:0/i-16:0) => CDP-DG(i-12:0/i-16:0) + Pyrophosphate; catalysed by Phosphatidate cytidylyltransferase 2 (CDS2); EC 2.7.7.41
5. CDP-DG(i-12:0/i-16:0) + Glycerol 3-phosphate => Cytidine monophosphate + PGP(i-12:0/i-16:0); catalysed by CDP-diacylglycerol--glycerol-3-phosphate 3-phosphatidyltransferase, mitochondrial (PGS1); EC 2.7.8.5
6. Water + PGP(i-12:0/i-16:0) => PG(i-12:0/i-16:0) + Phosphate; catalysed by Phosphatidylglycerophosphatase and protein-tyrosine phosphatase 1 (PTPMT1)
7. CDP-DG(a-13:0/i-24:0) + PG(i-12:0/i-16:0) => Cytidine monophosphate + CL(i-12:0/i-16:0/a-13:0/i-24:0); catalysed by Cardiolipin synthase (CRLS1)

Linked pathways
Glycolysis via Dihydroxyacetone phosphate

References
PMID 16678169, PMID 21173190, PMID 22409430, PMID 18238778, PMID 16460752, PMID 24549054, PMID 7772607, PMID 14702039, PMID 17974005